A KEGG organism pathway
Organism: Xanthomonas citri subsp. citri 306 (Prokaryotes > Bacteria > other Gammaproteobacteria > Xanthomonas) (part 1 of 2)
Derived from the reference map by orthology, which does not show that the pathway is active here.

Reaction sequence 1
1) L-Glutamate => L-Glutamyl-tRNA(Glu). tRNA(Glu) + L-Glutamate + ATP <=> L-Glutamyl-tRNA(Glu) + Diphosphate + AMP (R05578, EC 6.1.1.17). Catalysed by glutamyl-tRNA synthetase: gluS (XAC2847).
2) L-Glutamyl-tRNA(Glu) => (S)-4-Amino-5-oxopentanoate. L-Glutamyl-tRNA(Glu) + NADPH + H+ <=> (S)-4-Amino-5-oxopentanoate + tRNA(Glu) + NADP+ (R04109, EC 1.2.1.70). Catalysed by glutamyl-tRNA reductase: hemA (XAC0945).
3) (S)-4-Amino-5-oxopentanoate => 5-Aminolevulinate. 5-Aminolevulinate <=> (S)-4-Amino-5-oxopentanoate (R02272, EC 5.4.3.8). Catalysed by glutamate-1-semialdehyde 2,1-aminomutase: hemL (XAC3420), hemL (XAC4241), hemL (XAC4242).
4) 5-Aminolevulinate => Porphobilinogen. 2 5-Aminolevulinate <=> Porphobilinogen + 2 H2O (R00036, EC 4.2.1.24). Catalysed by porphobilinogen synthase: hemB (XAC4040).
5) Porphobilinogen => Hydroxymethylbilane. 4 Porphobilinogen + H2O <=> Hydroxymethylbilane + 4 Ammonia (R00084, EC 2.5.1.61). Catalysed by hydroxymethylbilane synthase: hemC (XAC0622).
6) Hydroxymethylbilane => Uroporphyrinogen III. Hydroxymethylbilane <=> Uroporphyrinogen III + H2O (R03165, EC 4.2.1.75). Catalysed by uroporphyrinogen-III synthase: hemD (XAC0216).
7) Uroporphyrinogen III => Coproporphyrinogen III. Uroporphyrinogen III <=> Coproporphyrinogen III + 4 CO2 (R03197, EC 4.1.1.37). Catalysed by uroporphyrinogen decarboxylase: hemE (XAC3013).
8) Coproporphyrinogen III => Protoporphyrinogen IX. Coproporphyrinogen III + Oxygen <=> Protoporphyrinogen IX + 2 CO2 + 2 H2O (R03220, EC 1.3.3.3). Catalysed by coproporphyrinogen III oxidase: hemF (XAC4109).
9) Protoporphyrinogen IX => Protoporphyrin. Protoporphyrinogen IX + 3 Acceptor <=> Protoporphyrin + 3 Reduced acceptor (R12605, EC 1.3.99.-). Catalysed by protoporphyrinogen IX oxidase: XAC1402.
10) Protoporphyrin => Heme. Protoporphyrin + Fe2+ <=> Heme + 2 H+ (R00310, EC 4.98.1.1). Catalysed by protoporphyrin/coproporphyrin ferrochelatase: hemH (XAC4220).

Reaction sequence 2
1) Cob(II)yrinate a,c diamide => Adenosyl cobyrinate a,c diamide. 2 ATP + 2 Cob(II)yrinate a,c diamide + [Reduced NADPH---hemoprotein reductase] <=> 2 Triphosphate + 2 Adenosyl cobyrinate a,c diamide + [Oxidized NADPH---hemoprotein reductase] (R12184, EC 2.5.1.17). Catalysed by cob(I)alamin adenosyltransferase: XAC0870; cob(I)alamin adenosyltransferase: btuR (XAC3191).
2) Adenosyl cobyrinate a,c diamide => Adenosyl cobyrinate hexaamide. Adenosyl cobyrinate a,c diamide + 4 L-Glutamine + 4 ATP + 4 H2O <=> Adenosyl cobyrinate hexaamide + 4 L-Glutamate + 4 Orthophosphate + 4 ADP (R05225, EC 6.3.5.10). Catalysed by adenosylcobyric acid synthase: cobQ (XAC3188).
3) Adenosyl cobyrinate hexaamide => Adenosyl cobinamide. ATP + Adenosyl cobyrinate hexaamide + (R)-1-Aminopropan-2-ol <=> ADP + Orthophosphate + Adenosyl cobinamide (R07302, EC 6.3.1.10). Catalysed by cobalamin biosynthesis protein CobC: cobC (XAC3189); adenosylcobinamide-phosphate synthase: cobD (XAC3190).
4) Adenosyl cobinamide => Adenosyl cobinamide phosphate. Adenosyl cobinamide + ATP <=> Adenosyl cobinamide phosphate + ADP (R05221, EC 2.7.1.156). Catalysed by adenosylcobinamide kinase / adenosylcobinamide-phosphate guanylyltransferase: cobU (XAC3187). Alternatively: Adenosyl cobinamide + GTP <=> Adenosyl cobinamide phosphate + GDP (R06558, EC 2.7.1.156). Catalysed by adenosylcobinamide kinase / adenosylcobinamide-phosphate guanylyltransferase: cobU.
- Alternative to steps 3-4: Adenosyl cobyrinate hexaamide => Adenosyl cobinamide phosphate. Adenosyl cobyrinate hexaamide + D-1-Aminopropan-2-ol O-phosphate + ATP <=> Adenosyl cobinamide phosphate + ADP + Orthophosphate (R06529, EC 6.3.1.10). Catalysed by cobalamin biosynthesis protein CobC: cobC; adenosylcobinamide-phosphate synthase: cobD.
5) Adenosyl cobinamide phosphate => Adenosine-GDP-cobinamide. Adenosyl cobinamide phosphate + GTP <=> Adenosine-GDP-cobinamide + Diphosphate (R05222, EC 2.7.7.62). Catalysed by adenosylcobinamide kinase / adenosylcobinamide-phosphate guanylyltransferase: cobU.
6) New starting compound: Dimethylbenzimidazole => N1-(5-Phospho-alpha-D-ribosyl)-5,6-dimethylbenzimidazole. Nicotinate D-ribonucleotide + Dimethylbenzimidazole <=> Nicotinate + N1-(5-Phospho-alpha-D-ribosyl)-5,6-dimethylbenzimidazole + H+ (R04148, EC 2.4.2.21). Catalysed by nicotinate-nucleotide--dimethylbenzimidazole phosphoribosyltransferase: cobT (XAC3186).
7) N1-(5-Phospho-alpha-D-ribosyl)-5,6-dimethylbenzimidazole => alpha-Ribazole. N1-(5-Phospho-alpha-D-ribosyl)-5,6-dimethylbenzimidazole + H2O <=> alpha-Ribazole + Orthophosphate (R04594, EC 3.1.3.73). Catalysed by alpha-ribazole phosphatase: XAC3185.
8) Adenosine-GDP-cobinamide + alpha-Ribazole => Cobamide coenzyme. Cobamide coenzyme + GMP <=> Adenosine-GDP-cobinamide + alpha-Ribazole (R05223, EC 2.7.8.26). Catalysed by adenosylcobinamide-GDP ribazoletransferase: cobS (XAC3184).

Reaction sequence 3
1) GTP => 2,5-Diamino-6-(5-phospho-D-ribosylamino)pyrimidin-4(3H)-one. GTP + 4 H2O <=> Formate + 2,5-Diamino-6-(5-phospho-D-ribosylamino)pyrimidin-4(3H)-one + 2 Orthophosphate (R00425, EC 3.5.4.25). Catalysed by GTP cyclohydrolase II: ribA (XAC3792); 3,4-dihydroxy 2-butanone 4-phosphate synthase / GTP cyclohydrolase II: ribA (XAC0749).
2) 2,5-Diamino-6-(5-phospho-D-ribosylamino)pyrimidin-4(3H)-one => 5-Amino-6-(5'-phosphoribosylamino)uracil. 2,5-Diamino-6-(5-phospho-D-ribosylamino)pyrimidin-4(3H)-one + H2O <=> 5-Amino-6-(5'-phosphoribosylamino)uracil + Ammonia (R03459, EC 3.5.4.26). Catalysed by diaminohydroxyphosphoribosylaminopyrimidine deaminase / 5-amino-6-(5-phosphoribosylamino)uracil reductase: ribD (XAC0746).
3) 5-Amino-6-(5'-phosphoribosylamino)uracil => 5-Amino-6-(5'-phospho-D-ribitylamino)uracil. 5-Amino-6-(5'-phospho-D-ribitylamino)uracil + NADP+ <=> 5-Amino-6-(5'-phosphoribosylamino)uracil + NADPH + H+ (R03458, EC 1.1.1.193). Catalysed by diaminohydroxyphosphoribosylaminopyrimidine deaminase / 5-amino-6-(5-phosphoribosylamino)uracil reductase: ribD.
4) 5-Amino-6-(5'-phospho-D-ribitylamino)uracil => 5-Amino-6-(1-D-ribitylamino)uracil. 5-Amino-6-(5'-phospho-D-ribitylamino)uracil + H2O <=> 5-Amino-6-(1-D-ribitylamino)uracil + Orthophosphate (R07280, EC 3.1.3.104). Catalysed by FMN hydrolase / 5-amino-6-(5-phospho-D-ribitylamino)uracil phosphatase: XAC3986.
5) New starting compound: D-Ribulose 5-phosphate => L-3,4-Dihydroxybutan-2-one 4-phosphate. D-Ribulose 5-phosphate <=> L-3,4-Dihydroxybutan-2-one 4-phosphate + Formate (R07281, EC 4.1.99.12). Catalysed by 3,4-dihydroxy 2-butanone 4-phosphate synthase / GTP cyclohydrolase II: ribA.
6) 5-Amino-6-(1-D-ribitylamino)uracil + L-3,4-Dihydroxybutan-2-one 4-phosphate => 6,7-Dimethyl-8-(D-ribityl)lumazine. 5-Amino-6-(1-D-ribitylamino)uracil + L-3,4-Dihydroxybutan-2-one 4-phosphate <=> 6,7-Dimethyl-8-(D-ribityl)lumazine + 2 H2O + Orthophosphate (R04457, EC 2.5.1.78). Catalysed by 6,7-dimethyl-8-ribityllumazine synthase: ribH (XAC0750).
7) 6,7-Dimethyl-8-(D-ribityl)lumazine => Riboflavin. 2 6,7-Dimethyl-8-(D-ribityl)lumazine <=> Riboflavin + 5-Amino-6-(1-D-ribitylamino)uracil (R00066, EC 2.5.1.9). Catalysed by riboflavin synthase: ribE (XAC0748).
8) Riboflavin => FMN. ATP + Riboflavin <=> ADP + FMN (R00549, EC 2.7.1.26). Catalysed by riboflavin kinase / FMN adenylyltransferase: ribF (XAC1253).
9) FMN => FAD. ATP + FMN <=> Diphosphate + FAD (R00161, EC 2.7.7.2). Catalysed by riboflavin kinase / FMN adenylyltransferase: ribF.

Reaction sequence 4
1) L-Glutamyl-tRNA(Glu) => (S)-4-Amino-5-oxopentanoate. Reaction R04109 (hemA), as in step 2 of reaction sequence 1.
2) (S)-4-Amino-5-oxopentanoate => 5-Aminolevulinate. Reaction R02272 (hemL), as in step 3 of reaction sequence 1.
3) 5-Aminolevulinate => Porphobilinogen. Reaction R00036 (hemB), as in step 4 of reaction sequence 1.
4) Porphobilinogen => Hydroxymethylbilane. Reaction R00084 (hemC), as in step 5 of reaction sequence 1.
5) Hydroxymethylbilane => Uroporphyrinogen III. Reaction R03165 (hemD), as in step 6 of reaction sequence 1.
6) Uroporphyrinogen III => Precorrin 2. 2 S-Adenosyl-L-methionine + Uroporphyrinogen III <=> 2 S-Adenosyl-L-homocysteine + Precorrin 2 (R03194, EC 2.1.1.107). Catalysed by uroporphyrin-III C-methyltransferase / precorrin-2 dehydrogenase / sirohydrochlorin ferrochelatase: cysG (XAC3340); uroporphyrin-III C-methyltransferase: cysG (XAC2157); uroporphyrin-III C-methyltransferase: XAC0215.
7) Precorrin 2 => Sirohydrochlorin. Precorrin 2 + NAD+ <=> Sirohydrochlorin + NADH + H+ (R03947, EC 1.3.1.76). Catalysed by uroporphyrin-III C-methyltransferase / precorrin-2 dehydrogenase / sirohydrochlorin ferrochelatase: cysG; precorrin-2 dehydrogenase: cysG (XAC2159).
8) Sirohydrochlorin => Siroheme. Siroheme + 2 H+ <=> Fe2+ + Sirohydrochlorin (R02864, EC 4.99.1.4). Catalysed by uroporphyrin-III C-methyltransferase / precorrin-2 dehydrogenase / sirohydrochlorin ferrochelatase: cysG.

Reaction sequence 5 (genes listed for only part of it)
1) GTP => Formamidopyrimidine nucleoside triphosphate. GTP + H2O <=> Formamidopyrimidine nucleoside triphosphate (R00428, EC 3.5.4.16). Catalysed by GTP cyclohydrolase IA: folE (XAC4302); GTP cyclohydrolase IB: XAC1781.
2) Formamidopyrimidine nucleoside triphosphate => 2,5-Diaminopyrimidine nucleoside triphosphate. Formamidopyrimidine nucleoside triphosphate + H2O <=> 2,5-Diaminopyrimidine nucleoside triphosphate + Formate (R05046, EC 3.5.4.16). Catalysed by GTP cyclohydrolase IA: folE; GTP cyclohydrolase IB: XAC1781.
3) 2,5-Diaminopyrimidine nucleoside triphosphate <=> 2,5-Diamino-6-(5'-triphosphoryl-3',4'-trihydroxy-2'-oxopentyl)-amino-4-oxopyrimidine (R05048, EC 3.5.4.16). Catalysed by GTP cyclohydrolase IA: folE; GTP cyclohydrolase IB: XAC1781.
4) 2,5-Diamino-6-(5'-triphosphoryl-3',4'-trihydroxy-2'-oxopentyl)-amino-4-oxopyrimidine => 7,8-Dihydroneopterin 3'-triphosphate. 7,8-Dihydroneopterin 3'-triphosphate + H2O <=> 2,5-Diamino-6-(5'-triphosphoryl-3',4'-trihydroxy-2'-oxopentyl)-amino-4-oxopyrimidine (R04639, EC 3.5.4.16). Catalysed by GTP cyclohydrolase IA: folE; GTP cyclohydrolase IB: XAC1781.
5) 7,8-Dihydroneopterin 3'-triphosphate => Dihydroneopterin phosphate. Reaction R04638. No gene is listed for this step.
6) Dihydroneopterin phosphate => 7,8-Dihydroneopterin. Reaction R04621. No gene is listed for this step.
- Alternative to steps 5-6: 7,8-Dihydroneopterin 3'-triphosphate => 7,8-Dihydroneopterin. 7,8-Dihydroneopterin 3'-triphosphate + 3 H2O <=> 7,8-Dihydroneopterin + 3 Orthophosphate (R04620, EC 3.1.3.1). Catalysed by alkaline phosphatase: phoA (XAC2759); alkaline phosphatase D: phoD (XAC4166), XAC4167.
7) 7,8-Dihydroneopterin => 6-(Hydroxymethyl)-7,8-dihydropterin. 7,8-Dihydroneopterin <=> Glycolaldehyde + 6-(Hydroxymethyl)-7,8-dihydropterin (R03504, EC 4.1.2.25). Catalysed by 7,8-dihydroneopterin aldolase/epimerase/oxygenase: folB (XAC3870).
8) 6-(Hydroxymethyl)-7,8-dihydropterin => 6-Hydroxymethyl-7,8-dihydropterin diphosphate. ATP + 6-(Hydroxymethyl)-7,8-dihydropterin <=> AMP + 6-Hydroxymethyl-7,8-dihydropterin diphosphate (R03503, EC 2.7.6.3). Catalysed by 2-amino-4-hydroxy-6-hydroxymethyldihydropteridine diphosphokinase: folK (XAC0686), folK (XAC1784).
9) From the product of step 7: 6-(Hydroxymethyl)-7,8-dihydropterin => Dihydropteroate. 6-(Hydroxymethyl)-7,8-dihydropterin + 4-Aminobenzoate <=> Dihydropteroate + H2O (R03066, EC 2.5.1.15). Catalysed by dihydropteroate synthase: folP (XAC1733).
10) From the product of step 8: 6-Hydroxymethyl-7,8-dihydropterin diphosphate => Dihydropteroate. 6-Hydroxymethyl-7,8-dihydropterin diphosphate + 4-Aminobenzoate <=> Diphosphate + Dihydropteroate (R03067, EC 2.5.1.15). Catalysed by dihydropteroate synthase: folP.
11) Dihydropteroate => Dihydrofolate. ATP + Dihydropteroate + L-Glutamate <=> ADP + Orthophosphate + Dihydrofolate (R02237, EC 6.3.2.12, 6.3.2.17). Catalysed by dihydrofolate synthase / folylpolyglutamate synthase: folC (XAC1029).
12) Dihydrofolate <=> Tetrahydrofolate. Tetrahydrofolate + NAD+ <=> Dihydrofolate + NADH + H+ (R00936, EC 1.5.1.3). Catalysed by dihydrofolate reductase: folA (XAC0844). Alternatively: Tetrahydrofolate + NADP+ <=> Dihydrofolate + NADPH + H+ (R00939, EC 1.5.1.3). Catalysed by dihydrofolate reductase: folA.

Reaction sequence 6
1) UMP <=> UDP. ATP + UMP <=> ADP + UDP (R00158, EC 2.7.4.22). Catalysed by uridylate kinase: pyrH (XAC1419).
2) UDP <=> UTP. ATP + UDP <=> ADP + UTP (R00156, EC 2.7.4.6). Catalysed by nucleoside-diphosphate kinase: ndk (XAC2015).
3) UTP => CTP. ATP + UTP + Ammonia <=> ADP + Orthophosphate + CTP (R00571, EC 6.3.4.2). Catalysed by CTP synthase: pyrG (XAC1716). Alternatively: ATP + UTP + L-Glutamine + H2O <=> ADP + Orthophosphate + CTP + L-Glutamate (R00573, EC 6.3.4.2). Catalysed by CTP synthase: pyrG.
4) CTP <=> CDP. ATP + CDP <=> ADP + CTP (R00570, EC 2.7.4.6). Catalysed by nucleoside-diphosphate kinase: ndk.

Reaction sequence 7
1) L-Valine <=> 3-Methyl-2-oxobutanoic acid. L-Valine + 2-Oxoglutarate <=> 3-Methyl-2-oxobutanoic acid + L-Glutamate (R01214, EC 2.6.1.42). Catalysed by branched-chain amino acid aminotransferase: ilvE (XAC0927).
2) 3-Methyl-2-oxobutanoic acid => 2-Dehydropantoate. 5,10-Methylenetetrahydrofolate + 3-Methyl-2-oxobutanoic acid + H2O <=> Tetrahydrofolate + 2-Dehydropantoate (R01226, EC 2.1.2.11). Catalysed by 3-methyl-2-oxobutanoate hydroxymethyltransferase: panB (XAC1785).
3) 2-Dehydropantoate => (R)-Pantoate. (R)-Pantoate + NADP+ <=> 2-Dehydropantoate + NADPH + H+ (R02472, EC 1.1.1.169). Catalysed by 2-dehydropantoate 2-reductase: apbA (XAC4068).
4) New starting compound: L-Aspartate => beta-Alanine. L-Aspartate <=> beta-Alanine + CO2 (R00489, EC 4.1.1.11). Catalysed by aspartate 1-decarboxylase: panD (XAC1787).
5) (R)-Pantoate + beta-Alanine => Pantothenate. ATP + (R)-Pantoate + beta-Alanine <=> AMP + Diphosphate + Pantothenate (R02473, EC 6.3.2.1). Catalysed by pantoate--beta-alanine ligase: panC (XAC1786).

Reaction sequence 8
1) Pantothenate => D-4'-Phosphopantothenate. ATP + Pantothenate <=> ADP + D-4'-Phosphopantothenate (R03018, EC 2.7.1.33). Catalysed by type III pantothenate kinase: baf (XAC4017).
2) D-4'-Phosphopantothenate => (R)-4'-Phosphopantothenoyl-L-cysteine. CTP + D-4'-Phosphopantothenate + L-Cysteine <=> CMP + Diphosphate + (R)-4'-Phosphopantothenoyl-L-cysteine (R04231, EC 6.3.2.5). Catalysed by phosphopantothenoylcysteine decarboxylase / phosphopantothenate---cysteine ligase: dfp (XAC3914).
3) (R)-4'-Phosphopantothenoyl-L-cysteine => Pantetheine 4'-phosphate. (R)-4'-Phosphopantothenoyl-L-cysteine <=> Pantetheine 4'-phosphate + CO2 (R03269, EC 4.1.1.36). Catalysed by phosphopantothenoylcysteine decarboxylase / phosphopantothenate---cysteine ligase: dfp.
4) Pantetheine 4'-phosphate => Dephospho-CoA. ATP + Pantetheine 4'-phosphate <=> Diphosphate + Dephospho-CoA (R03035, EC 2.7.7.3). Catalysed by pantetheine-phosphate adenylyltransferase: kdtB (XAC2526).
5) Dephospho-CoA => CoA. ATP + Dephospho-CoA <=> ADP + CoA (R00130, EC 2.7.1.24). Catalysed by dephospho-CoA kinase: XAC3244.

Reaction sequence 9
1) Pimeloyl-[acyl-carrier protein] => 8-Amino-7-oxononanoate. Pimeloyl-[acyl-carrier protein] + L-Alanine <=> 8-Amino-7-oxononanoate + Acyl-carrier protein + CO2 (R10124, EC 2.3.1.47). Catalysed by 8-amino-7-oxononanoate synthase: bioF (XAC0387).
2) New starting compound: Pimeloyl-CoA => 8-Amino-7-oxononanoate. Pimeloyl-CoA + L-Alanine <=> 8-Amino-7-oxononanoate + CoA + CO2 (R03210, EC 2.3.1.47). Catalysed by 8-amino-7-oxononanoate synthase: bioF.
3) 8-Amino-7-oxononanoate => 7,8-Diaminononanoate. S-Adenosyl-L-methionine + 8-Amino-7-oxononanoate <=> S-Adenosyl-4-methylthio-2-oxobutanoate + 7,8-Diaminononanoate (R03231, EC 2.6.1.62). Catalysed by adenosylmethionine---8-amino-7-oxononanoate aminotransferase: bioA (XAC3068).
4) 7,8-Diaminononanoate => Dethiobiotin. ATP + 7,8-Diaminononanoate + CO2 <=> ADP + Orthophosphate + Dethiobiotin (R03182, EC 6.3.3.3). Catalysed by dethiobiotin synthetase: bioD (XAC3616).
5) Dethiobiotin => Biotin. Dethiobiotin + Sulfur donor + 2 S-Adenosyl-L-methionine + 2 e- + 2 H+ <=> Biotin + 2 L-Methionine + 2 5'-Deoxyadenosine (R01078, EC 2.8.1.6). Catalysed by biotin synthase: bioB (XAC0388).

Reaction sequence 10
1) GTP => (8S)-3',8-Cyclo-7,8-dihydroguanosine 5'-triphosphate. GTP + S-Adenosyl-L-methionine + Reduced acceptor <=> (8S)-3',8-Cyclo-7,8-dihydroguanosine 5'-triphosphate + 5'-Deoxyadenosine + L-Methionine + Acceptor (R09394, EC 4.1.99.22). Catalysed by GTP 3',8-cyclase: moaA (XAC1097).
2) (8S)-3',8-Cyclo-7,8-dihydroguanosine 5'-triphosphate => Precursor Z. (8S)-3',8-Cyclo-7,8-dihydroguanosine 5'-triphosphate + H2O <=> Precursor Z + Diphosphate (R11372, EC 4.6.1.17). Catalysed by cyclic pyranopterin monophosphate synthase: moaC (XAC1098).
3) Precursor Z => Molybdopterin. Precursor Z + 2 Thiocarboxy-[sulfur-carrier protein] <=> Molybdopterin + 2 Sulfur-carrier protein (R09395, EC 2.8.1.12). Catalysed by molybdopterin synthase catalytic subunit: moaE (XAC1100).
4) Molybdopterin => Adenylated molybdopterin. ATP + Molybdopterin <=> Diphosphate + Adenylated molybdopterin (R09726, EC 2.7.7.75). Catalysed by molybdopterin adenylyltransferase: moaB (XAC0942).
5) Adenylated molybdopterin => Molybdoenzyme molybdenum cofactor. Adenylated molybdopterin + Molybdate <=> Molybdoenzyme molybdenum cofactor + AMP + H2O (R09735, EC 2.10.1.1). Catalysed by molybdopterin molybdotransferase: moeA (XAC2022), moeA (XAC2032).

Reaction sequence 11
1) IMP => N6-(1,2-Dicarboxyethyl)-AMP. GTP + IMP + L-Aspartate <=> GDP + Orthophosphate + N6-(1,2-Dicarboxyethyl)-AMP (R01135, EC 6.3.4.4). Catalysed by adenylosuccinate synthase: purA (XAC1158).
2) N6-(1,2-Dicarboxyethyl)-AMP => AMP. N6-(1,2-Dicarboxyethyl)-AMP <=> Fumarate + AMP (R01083, EC 4.3.2.2). Catalysed by adenylosuccinate lyase: purB (XAC1539).
3) AMP => ADP. ATP + AMP <=> 2 ADP (R00127, EC 2.7.4.3). Catalysed by adenylate kinase: adk (XAC3437).
4) ADP => ATP. ATP + NDP <=> ADP + Nucleoside triphosphate (R00331, EC 2.7.4.6). Catalysed by nucleoside-diphosphate kinase: ndk.

Reaction sequence 12
1) Octanoyl-[acp] => [Lipoyl-carrier protein E2]-N6-octanoyl-L-lysine. Octanoyl-[acp] + Lipoyl-carrier protein E2 <=> [Lipoyl-carrier protein E2]-N6-octanoyl-L-lysine + Acyl-carrier protein (R12427, EC 2.3.1.181). Catalysed by lipoyl(octanoyl) transferase: lipB (XAC0667).
2) [Lipoyl-carrier protein E2]-N6-octanoyl-L-lysine => Enzyme N6-(dihydrolipoyl)lysine. [Lipoyl-carrier protein E2]-N6-octanoyl-L-lysine + [Fe-S] cluster scaffold protein carrying a [4Fe-4S]2+ cluster + 2 S-Adenosyl-L-methionine + 2 Reduced [2Fe-2S] ferredoxin + 8 H+ <=> Enzyme N6-(dihydrolipoyl)lysine + [Fe-S] cluster scaffold protein + 2 Hydrogen sulfide + 4 Fe2+ + 2 L-Methionine + 2 5'-Deoxyadenosine + 2 Oxidized [2Fe-2S] ferredoxin (R12423, EC 2.8.1.8). Catalysed by lipoyl synthase: lipA (XAC0668).
3) From the substrate of step 1: Octanoyl-[acp] => [Glycine cleavage system H]-N6-octanoyl-L-lysine. Octanoyl-[acp] + Glycine cleavage system H <=> [Glycine cleavage system H]-N6-octanoyl-L-lysine + Acyl-carrier protein (R12428, EC 2.3.1.181). Catalysed by lipoyl(octanoyl) transferase: lipB.
4) [Glycine cleavage system H]-N6-octanoyl-L-lysine => Dihydrolipoylprotein. [Glycine cleavage system H]-N6-octanoyl-L-lysine + [Fe-S] cluster scaffold protein carrying a [4Fe-4S]2+ cluster + 2 S-Adenosyl-L-methionine + 2 Reduced [2Fe-2S] ferredoxin + 8 H+ <=> Dihydrolipoylprotein + [Fe-S] cluster scaffold protein + 2 Hydrogen sulfide + 4 Fe2+ + 2 L-Methionine + 2 5'-Deoxyadenosine + 2 Oxidized [2Fe-2S] ferredoxin (R12424, EC 2.8.1.8). Catalysed by lipoyl synthase: lipA.

Reaction sequence 13
1) L-Glutamate => gamma-L-Glutamyl-L-cysteine. ATP + L-Glutamate + L-Cysteine <=> ADP + Orthophosphate + gamma-L-Glutamyl-L-cysteine (R00894, EC 6.3.2.2). Catalysed by glutamate---cysteine ligase: gsh1 (XAC0728).
2) gamma-L-Glutamyl-L-cysteine => Glutathione. ATP + gamma-L-Glutamyl-L-cysteine + Glycine <=> ADP + Orthophosphate + Glutathione (R00497, EC 6.3.2.3). Catalysed by glutathione synthase: gshB (XAC3103).

Reaction sequence 14
1) Malonyl-[acyl-carrier protein] => Malonyl-[acp] methyl ester. S-Adenosyl-L-methionine + Malonyl-[acyl-carrier protein] <=> S-Adenosyl-L-homocysteine + Malonyl-[acp] methyl ester (R09543, EC 2.1.1.197). Catalysed by malonyl-CoA O-methyltransferase: bioC (XAC0383), bioC (XAC1698).

Name of this pathway: Biosynthesis of cofactors - Xanthomonas citri subsp. citri 306
KEGG pathway xac01240
Class: Pathway map
